# Metabolic pathways - Cryptococcus deneoformans B-3501A (part 3 of 8)
KEGG pathway cnb01100
Organism: Cryptococcus deneoformans B-3501A (Eukaryotes > Fungi > Basidiomycetes > Tremellomycetes)
Genes are placed on KEGG's reference pathway by orthology. The organism may not use every step.

Leucine biosynthesis, 2-oxoisovalerate => 2-oxoisocaproate (module M00432, complete in this genome):
Step 3: (2R,3S)-3-Isopropylmalate <=> 4-Methyl-2-oxopentanoate. (2R,3S)-3-Isopropylmalate + NAD+ <=> (2S)-2-Isopropyl-3-oxosuccinate + NADH + H+ (R04426, EC 1.1.1.85). Catalysed by 3-isopropylmalate dehydrogenase: CNBA4140. Then: 4-Methyl-2-oxopentanoate + CO2 <=> (2S)-2-Isopropyl-3-oxosuccinate (R01652). Non-enzymatic.

Fatty acid biosynthesis, initiation (module M00082, complete in this genome):
Step 1: Acetyl-CoA <=> Malonyl-CoA. ATP + Acetyl-CoA + HCO3- <=> ADP + Orthophosphate + Malonyl-CoA (R00742, EC 6.4.1.2). Catalysed by acetyl-CoA carboxylase / biotin carboxylase 1: CNBF2520.
Step 2: Malonyl-CoA <=> Malonyl-[acyl-carrier protein]. Malonyl-CoA + Acyl-carrier protein <=> CoA + Malonyl-[acyl-carrier protein] (R01626, EC 2.3.1.86). Catalysed by fatty acid synthase subunit beta, fungi type: CNBE4370.
Step 3: From the substrate of step 1: Acetyl-CoA <=> Acetyl-[acyl-carrier protein]. Acetyl-CoA + Acyl-carrier protein <=> CoA + Acetyl-[acyl-carrier protein] (R01624, EC 2.3.1.86). Catalysed by fatty acid synthase subunit beta, fungi type: CNBE4370.
Step 4: Acetyl-[acyl-carrier protein] + Malonyl-[acyl-carrier protein] <=> Acetoacetyl-[acp]. Reaction R04355 (CNBE4360), as in step 1 of module M00083.

Ceramide biosynthesis (module M00094, complete in this genome):
Step 1: Palmitoyl-CoA + L-Serine <=> 3-Dehydrosphinganine. Palmitoyl-CoA + L-Serine <=> 3-Dehydrosphinganine + CoA + CO2 (R01281, EC 2.3.1.50). Catalysed by serine palmitoyltransferase: CNBA7010, CNBC0170.
Step 2: 3-Dehydrosphinganine <=> Sphinganine. Sphinganine + NADP+ <=> 3-Dehydrosphinganine + NADPH + H+ (R02978, EC 1.1.1.102). Catalysed by 3-dehydrosphinganine reductase: CNBG4500.
Step 3: Sphinganine <=> Dihydroceramide. Acyl-CoA + Sphinganine <=> CoA + Dihydroceramide (R06517, EC 2.3.1.297). Catalysed by very-long-chain ceramide synthase: CNBB4850, CNBE4480, CNBE4490.
Step 4: Dihydroceramide <=> N-Acylsphingosine. Dihydroceramide + 2 Ferrocytochrome b5 + Oxygen + 2 H+ <=> N-Acylsphingosine + 2 Ferricytochrome b5 + 2 H2O (R06519, EC 1.14.19.17). Catalysed by sphingolipid 4-desaturase/C4-monooxygenase: CNBA6050.

UDP-GlcNAc biosynthesis, eukaryotes, Fru-6P => UDP-GlcNAc (module M00892, complete in this genome):
Step 1: D-Fructose 6-phosphate <=> D-Glucosamine 6-phosphate. L-Glutamine + D-Fructose 6-phosphate <=> L-Glutamate + D-Glucosamine 6-phosphate (R00768, EC 2.6.1.16). Catalysed by glutamine---fructose-6-phosphate transaminase (isomerizing): CNBD3460.
Step 2: D-Glucosamine 6-phosphate <=> N-Acetyl-D-glucosamine 6-phosphate. Acetyl-CoA + D-Glucosamine 6-phosphate <=> CoA + N-Acetyl-D-glucosamine 6-phosphate (R02058, EC 2.3.1.4). Catalysed by glucosamine-phosphate N-acetyltransferase: CNBF1560.
Step 3: N-Acetyl-D-glucosamine 6-phosphate <=> N-Acetyl-alpha-D-glucosamine 1-phosphate (R08193, EC 5.4.2.3). Catalysed by phosphoacetylglucosamine mutase: CNBE1070.
Step 4: N-Acetyl-alpha-D-glucosamine 1-phosphate <=> UDP-N-acetyl-alpha-D-glucosamine. UTP + N-Acetyl-alpha-D-glucosamine 1-phosphate <=> Diphosphate + UDP-N-acetyl-alpha-D-glucosamine (R00416, EC 2.7.7.23). Catalysed by UDP-N-acetylglucosamine/UDP-N-acetylgalactosamine diphosphorylase: CNBF3190.

Proline metabolism (module M00972, complete in this genome):
Step 1: L-Ornithine <=> L-Glutamate 5-semialdehyde. L-Ornithine + 2-Oxoglutarate <=> L-Glutamate 5-semialdehyde + L-Glutamate (R00667, EC 2.6.1.13). Catalysed by ornithine--oxo-acid transaminase: CNBI1960.
Step 2: L-Glutamate 5-semialdehyde <=> (S)-1-Pyrroline-5-carboxylate. L-Glutamate 5-semialdehyde <=> (S)-1-Pyrroline-5-carboxylate + H2O (R03314). Non-enzymatic.
Step 3: (S)-1-Pyrroline-5-carboxylate <=> L-Proline. L-Proline + NAD+ <=> (S)-1-Pyrroline-5-carboxylate + NADH + H+ (R01248, EC 1.5.1.2). Catalysed by pyrroline-5-carboxylate reductase: CNBF3820. Alternatively: L-Proline + NADP+ <=> (S)-1-Pyrroline-5-carboxylate + NADPH + H+ (R01251, EC 1.5.1.2). Catalysed by pyrroline-5-carboxylate reductase: CNBF3820.
Step 4: L-Proline <=> (S)-1-Pyrroline-5-carboxylate. L-Proline + Quinone <=> (S)-1-Pyrroline-5-carboxylate + Hydroquinone (R01253, EC 1.5.5.2). Catalysed by proline dehydrogenase: CNBE4850, CNBE4860.

Tyrosine biosynthesis, chorismate => HPP => tyrosine (module M00025, complete in this genome):
Step 1: Chorismate <=> Prephenate (R01715, EC 5.4.99.5). Catalysed by chorismate mutase: CNBM0710.
Step 2: Prephenate <=> 3-(4-Hydroxyphenyl)pyruvate. Prephenate + NADP+ <=> 3-(4-Hydroxyphenyl)pyruvate + CO2 + NADPH + H+ (R01730, EC 1.3.1.13). Catalysed by prephenate dehydrogenase (NADP+): CNBK0170.
Step 3: 3-(4-Hydroxyphenyl)pyruvate <=> L-Tyrosine. L-Tyrosine + 2-Oxoglutarate <=> 3-(4-Hydroxyphenyl)pyruvate + L-Glutamate (R00734, EC 2.6.1.1, 2.6.1.5, 2.6.1.57, 2.6.1.9). Catalysed by histidinol-phosphate aminotransferase: CNBB2670; aromatic amino acid aminotransferase I / 2-aminoadipate transaminase: CNBB2510, CNBB2710, CNBF0280; aspartate aminotransferase, mitochondrial: CNBE1690, CNBM0360, CNBM0840.

C10-C20 isoprenoid biosynthesis, non-plant eukaryotes (module M00367, complete in this genome):
Step 1: Dimethylallyl diphosphate + Isopentenyl diphosphate <=> Geranyl diphosphate. Dimethylallyl diphosphate + Isopentenyl diphosphate <=> Diphosphate + Geranyl diphosphate (R01658, EC 2.5.1.1). Catalysed by farnesyl diphosphate synthase: CNBE4510; geranylgeranyl diphosphate synthase, type III: CNBH0100.
Step 2: Geranyl diphosphate + Isopentenyl diphosphate <=> trans,trans-Farnesyl diphosphate. Geranyl diphosphate + Isopentenyl diphosphate <=> Diphosphate + trans,trans-Farnesyl diphosphate (R02003, EC 2.5.1.10). Catalysed by farnesyl diphosphate synthase: CNBE4510; geranylgeranyl diphosphate synthase, type III: CNBH0100.
Step 3: trans,trans-Farnesyl diphosphate + Isopentenyl diphosphate <=> Geranylgeranyl diphosphate. trans,trans-Farnesyl diphosphate + Isopentenyl diphosphate <=> Diphosphate + Geranylgeranyl diphosphate (R02061, EC 2.5.1.29). Catalysed by geranylgeranyl diphosphate synthase, type III: CNBH0100.

Proline biosynthesis, glutamate => proline (module M00015, complete in this genome):
Step 1: L-Glutamate <=> L-Glutamyl 5-phosphate. ATP + L-Glutamate <=> ADP + L-Glutamyl 5-phosphate (R00239, EC 2.7.2.11). Catalysed by glutamate 5-kinase: CNBL0510.
Step 2: L-Glutamyl 5-phosphate <=> L-Glutamate 5-semialdehyde. L-Glutamate 5-semialdehyde + Orthophosphate + NADP+ <=> L-Glutamyl 5-phosphate + NADPH + H+ (R03313, EC 1.2.1.41). Catalysed by glutamate-5-semialdehyde dehydrogenase: CNBI0580.
Step 3: L-Glutamate 5-semialdehyde <=> (S)-1-Pyrroline-5-carboxylate. L-Glutamate 5-semialdehyde <=> (S)-1-Pyrroline-5-carboxylate + H2O (R03314). Non-enzymatic.
Step 4: (S)-1-Pyrroline-5-carboxylate <=> L-Proline. Reaction R01251 (CNBF3820), as in step 3 of module M00972.

Acylglycerol degradation (module M00098, complete in this genome):
Step 1: Triacylglycerol <=> 1,2-Diacyl-sn-glycerol. Triacylglycerol + H2O <=> 1,2-Diacyl-sn-glycerol + Fatty acid (R02250, EC 3.1.1.3). Catalysed by triacylglycerol lipase: CNBC5810, CNBE2730; lipase ATG15: CNBC6140.
Step 2: 1,2-Diacyl-sn-glycerol <=> 1-Acylglycerol. 1,2-Diacyl-sn-glycerol + H2O <=> 1-Acylglycerol + Fatty acid (R02687, EC 3.1.1.3). Catalysed by triacylglycerol lipase: CNBC5810, CNBE2730; lipase ATG15: CNBC6140.
Step 3: 1-Acylglycerol <=> Glycerol. 1-Acylglycerol + H2O <=> Glycerol + Fatty acid (R01351, EC 3.1.1.23). Catalysed by acylglycerol lipase: CNBA6090, CNBB2880.

UDP-Glc biosynthesis, Glc => UDP-Glc (module M00549, complete in this genome):
Step 1: alpha-D-Glucose <=> alpha-D-Glucose 6-phosphate. Reaction R01786 (CNBB3020, CNBL1350), as in step 1 of module M00001.
Step 2: alpha-D-Glucose 6-phosphate <=> D-Glucose 1-phosphate. D-Glucose 1-phosphate <=> alpha-D-Glucose 6-phosphate (R00959, EC 5.4.2.2). Catalysed by phosphoglucomutase: CNBN0410.
Step 3: D-Glucose 1-phosphate <=> UDP-glucose. UTP + D-Glucose 1-phosphate <=> Diphosphate + UDP-glucose (R00289, EC 2.7.7.9). Catalysed by UTP--glucose-1-phosphate uridylyltransferase: CNBC3510.

Phosphatidylcholine (PC) biosynthesis, PE => PC (module M00091, complete in this genome):
Step 1: Phosphatidylethanolamine <=> Phosphatidyl-N-methylethanolamine. S-Adenosyl-L-methionine + Phosphatidylethanolamine <=> S-Adenosyl-L-homocysteine + Phosphatidyl-N-methylethanolamine (R02056, EC 2.1.1.17). Catalysed by phosphatidylethanolamine/phosphatidyl-N-methylethanolamine N-methyltransferase: CNBD0210; phosphatidylethanolamine N-methyltransferase: CNBG0440.
Step 2: Phosphatidyl-N-methylethanolamine <=> Phosphatidyl-N-dimethylethanolamine. S-Adenosyl-L-methionine + Phosphatidyl-N-methylethanolamine <=> S-Adenosyl-L-homocysteine + Phosphatidyl-N-dimethylethanolamine (R03424, EC 2.1.1.71). Catalysed by phosphatidylethanolamine/phosphatidyl-N-methylethanolamine N-methyltransferase: CNBD0210.
Step 3: Phosphatidyl-N-dimethylethanolamine <=> Phosphatidylcholine. S-Adenosyl-L-methionine + Phosphatidyl-N-dimethylethanolamine <=> S-Adenosyl-L-homocysteine + Phosphatidylcholine (R01320, EC 2.1.1.71). Catalysed by phosphatidylethanolamine/phosphatidyl-N-methylethanolamine N-methyltransferase: CNBD0210.

Phosphatidylethanolamine (PE) biosynthesis, PA => PS => PE (module M00093, complete in this genome):
Step 1: Phosphatidate <=> CDP-diacylglycerol. CTP + Phosphatidate <=> Diphosphate + CDP-diacylglycerol (R01799, EC 2.7.7.41). Catalysed by phosphatidate cytidylyltransferase: CNBD5310.
Step 2: CDP-diacylglycerol <=> Phosphatidylserine. CDP-diacylglycerol + L-Serine <=> CMP + Phosphatidylserine (R01800, EC 2.7.8.8). Catalysed by CDP-diacylglycerol---serine O-phosphatidyltransferase: CNBC0080.
Step 3: Phosphatidylserine <=> Phosphatidylethanolamine. Phosphatidylserine <=> Phosphatidylethanolamine + CO2 (R02055, EC 4.1.1.65). Catalysed by phosphatidylserine decarboxylase: CNBA7950, CNBD1420, CNBG2290, CNBJ1280.

Arginine biosynthesis, ornithine => arginine (module M00844, complete in this genome):
Step 1: Carbamoyl phosphate + L-Ornithine <=> L-Citrulline. Carbamoyl phosphate + L-Ornithine <=> Orthophosphate + L-Citrulline (R01398, EC 2.1.3.3). Catalysed by ornithine carbamoyltransferase: CNBC2880.
Step 2: L-Citrulline + L-Aspartate <=> N-(L-Arginino)succinate. ATP + L-Citrulline + L-Aspartate <=> AMP + Diphosphate + N-(L-Arginino)succinate (R01954, EC 6.3.4.5). Catalysed by argininosuccinate synthase: CNBD5570.
Step 3: N-(L-Arginino)succinate <=> L-Arginine + Fumarate. N-(L-Arginino)succinate <=> Fumarate + L-Arginine (R01086, EC 4.3.2.1). Catalysed by argininosuccinate lyase: CNBC2750.

Glycogen biosynthesis, glucose-1P => glycogen/starch (module M00854, complete in this genome):
Step 1: D-Glucose 1-phosphate <=> UDP-glucose. Reaction R00289 (CNBC3510), as in step 3 of module M00549.
Step 2: UDP-glucose <=> Amylose. UDP-glucose + Amylose <=> UDP + Amylose (R00292, EC 2.4.1.11). Catalysed by glycogen synthase: CNBJ2910; glycogenin: CNBI3410.
Step 3: From the substrate of step 1: D-Glucose 1-phosphate <=> ADP-glucose. Reaction R00948. No gene is listed for this step.
Step 4: ADP-glucose <=> Amylose. Reaction R02421. No gene is listed for this step.
Step 5: Amylose <=> Starch (R02110, EC 2.4.1.18). Catalysed by 1,4-alpha-glucan branching enzyme: CNBA3620.

Ergothioneine biosynthesis, fungi, histidine => ergothioneine (module M01061, complete in this genome):
Step 1: L-Histidine <=> Hercynine. L-Histidine + 3 S-Adenosyl-L-methionine + H+ <=> Hercynine + 3 S-Adenosyl-L-homocysteine (R01169, EC 2.1.1.44). Catalysed by L-histidine Nalpha-methyltransferase / hercynylcysteine S-oxide synthase: CNBJ1790.
Step 2: Hercynine <=> S-(Hercyn-2-yl)-L-cysteine S-oxide. Hercynine + L-Cysteine + Oxygen <=> S-(Hercyn-2-yl)-L-cysteine S-oxide + H2O (R11014, EC 1.21.3.10). Catalysed by L-histidine Nalpha-methyltransferase / hercynylcysteine S-oxide synthase: CNBJ1790.
Step 3: S-(Hercyn-2-yl)-L-cysteine S-oxide <=> Ergothioneine. S-(Hercyn-2-yl)-L-cysteine S-oxide + Reduced acceptor <=> Ergothioneine + Pyruvate + Ammonia + Acceptor (R11023, EC 4.4.1.36). Catalysed by hercynylcysteine S-oxide lyase: CNBM0480.

GDP-Man biosynthesis, Man => GDP-Man (module M01015, complete in this genome):
Step 1: D-Mannose <=> D-Mannose 6-phosphate. ATP + D-Mannose <=> ADP + D-Mannose 6-phosphate (R01326, EC 2.7.1.1). Catalysed by hexokinase: CNBB3020, CNBL1350.
Step 2: D-Mannose 6-phosphate <=> D-Mannose 1-phosphate (R01818, EC 5.4.2.8). Catalysed by phosphomannomutase: CNBL0170.
Step 3: D-Mannose 1-phosphate <=> GDP-mannose. GTP + D-Mannose 1-phosphate <=> Diphosphate + GDP-mannose (R00885, EC 2.7.7.13). Catalysed by mannose-1-phosphate guanylyltransferase: CNBC4190, CNBG2190.

Polyamine biosynthesis, arginine => ornithine => putrescine (module M00134, complete in this genome):
Step 1: L-Arginine <=> L-Ornithine. L-Arginine + H2O <=> L-Ornithine + Urea (R00551, EC 3.5.3.1). Catalysed by arginase: CNBG4230.
Step 2: L-Ornithine <=> Putrescine. L-Ornithine <=> Putrescine + CO2 (R00670, EC 4.1.1.17). Catalysed by ornithine decarboxylase: CNBC2270.

Cysteine biosynthesis, homocysteine + serine => cysteine (module M00338, complete in this genome):
Step 1: L-Serine + L-Homocysteine <=> L-Cystathionine. L-Serine + L-Homocysteine <=> L-Cystathionine + H2O (R01290, EC 4.2.1.22). Catalysed by cystathionine beta-synthase: CNBA5980.
Step 2: L-Cystathionine <=> L-Cysteine. L-Cystathionine + H2O <=> L-Cysteine + Ammonia + 2-Oxobutanoate (R01001, EC 4.4.1.1). Catalysed by cystathionine gamma-lyase: CNBN1680.

Sphingosine degradation (module M00100, complete in this genome):
Step 1: Sphingosine <=> Sphingosine 1-phosphate. Sphingosine + ATP <=> Sphingosine 1-phosphate + ADP (R01926, EC 2.7.1.91). Catalysed by sphingosine kinase: CNBD3450.
Step 2: Sphingosine 1-phosphate <=> Ethanolamine phosphate. Sphingosine 1-phosphate <=> Ethanolamine phosphate + Hexadecenal (R06516, EC 4.1.2.27). Catalysed by sphinganine-1-phosphate aldolase: CNBL0540.

UDP-Gal biosynthesis, Gal => UDP-Gal (module M00554, complete in this genome):
Step 1: alpha-D-Galactose <=> alpha-D-Galactose 1-phosphate. ATP + alpha-D-Galactose <=> ADP + alpha-D-Galactose 1-phosphate (R01092, EC 2.7.1.6). Catalysed by galactokinase: CNBB1420, CNBM0530.
Step 2: alpha-D-Galactose 1-phosphate <=> UDP-alpha-D-galactose. UDP-glucose + alpha-D-Galactose 1-phosphate <=> D-Glucose 1-phosphate + UDP-alpha-D-galactose (R00955, EC 2.7.7.12). Catalysed by UDPglucose--hexose-1-phosphate uridylyltransferase: CNBB2060, CNBM0540.

Glycogen degradation, glycogen => glucose-6P (module M00855, complete in this genome):
Step 1: Starch <=> D-Glucose 1-phosphate. Starch + Orthophosphate <=> Amylose + D-Glucose 1-phosphate (R02111, EC 2.4.1.1). Catalysed by glycogen phosphorylase: CNBF1270; glycogen debranching enzyme: CNBJ0440.
Step 2: D-Glucose 1-phosphate <=> D-Glucose 6-phosphate (R08639, EC 5.4.2.2). Catalysed by phosphoglucomutase: CNBN0410.

Lipoic acid biosynthesis, eukaryotes, octanoyl-ACP => dihydrolipoyl-H (module M00882, complete in this genome):
Step 1: Octanoyl-[acp] <=> [Glycine cleavage system H]-N6-octanoyl-L-lysine. Octanoyl-[acp] + Glycine cleavage system H <=> [Glycine cleavage system H]-N6-octanoyl-L-lysine + Acyl-carrier protein (R12428, EC 2.3.1.181). Catalysed by lipoyl(octanoyl) transferase 2: CNBG3610.
Step 2: [Glycine cleavage system H]-N6-octanoyl-L-lysine <=> Dihydrolipoylprotein. [Glycine cleavage system H]-N6-octanoyl-L-lysine + [Fe-S] cluster scaffold protein carrying a [4Fe-4S]2+ cluster + 2 S-Adenosyl-L-methionine + 2 Reduced [2Fe-2S] ferredoxin + 8 H+ <=> Dihydrolipoylprotein + [Fe-S] cluster scaffold protein + 2 Hydrogen sulfide + 4 Fe2+ + 2 L-Methionine + 2 5'-Deoxyadenosine + 2 Oxidized [2Fe-2S] ferredoxin (R12424, EC 2.8.1.8). Catalysed by lipoyl synthase: CNBI2500.

UDP-Galf biosynthesis, UDP-Glc => UDP-Galf (module M01004, complete in this genome):
Step 1: UDP-glucose <=> UDP-alpha-D-galactose (R00291, EC 5.1.3.2). Catalysed by UDP-glucose 4-epimerase: CNBA6570, CNBM0520.
Step 2: UDP-alpha-D-galactose <=> UDP-alpha-D-galactofuranose (R00505, EC 5.4.99.9). Catalysed by UDP-galactopyranose mutase: CNBG4670.

Tetrahydrofolate biosynthesis, GTP => THF (module M00126, partly present):
Step 1: GTP <=> Formamidopyrimidine nucleoside triphosphate. GTP + H2O <=> Formamidopyrimidine nucleoside triphosphate (R00428, EC 3.5.4.16). Catalysed by GTP cyclohydrolase IA: CNBB0800.
Step 2: Formamidopyrimidine nucleoside triphosphate <=> 2,5-Diaminopyrimidine nucleoside triphosphate. Formamidopyrimidine nucleoside triphosphate + H2O <=> 2,5-Diaminopyrimidine nucleoside triphosphate + Formate (R05046, EC 3.5.4.16). Catalysed by GTP cyclohydrolase IA: CNBB0800.
Step 3: 2,5-Diaminopyrimidine nucleoside triphosphate <=> 2,5-Diamino-6-(5'-triphosphoryl-3',4'-trihydroxy-2'-oxopentyl)-amino-4-oxopyrimidine (R05048, EC 3.5.4.16). Catalysed by GTP cyclohydrolase IA: CNBB0800.
Step 4: 2,5-Diamino-6-(5'-triphosphoryl-3',4'-trihydroxy-2'-oxopentyl)-amino-4-oxopyrimidine <=> 7,8-Dihydroneopterin 3'-triphosphate. 7,8-Dihydroneopterin 3'-triphosphate + H2O <=> 2,5-Diamino-6-(5'-triphosphoryl-3',4'-trihydroxy-2'-oxopentyl)-amino-4-oxopyrimidine (R04639, EC 3.5.4.16). Catalysed by GTP cyclohydrolase IA: CNBB0800.
Step 5: 7,8-Dihydroneopterin 3'-triphosphate <=> Dihydroneopterin phosphate. Reaction R04638. No gene is listed for this step.
Step 6: Dihydroneopterin phosphate <=> 7,8-Dihydroneopterin. Reaction R04621. No gene is listed for this step.
- Alternative to steps 5-6: 7,8-Dihydroneopterin 3'-triphosphate <=> 7,8-Dihydroneopterin. 7,8-Dihydroneopterin 3'-triphosphate + 3 H2O <=> 7,8-Dihydroneopterin + 3 Orthophosphate (R04620, EC 3.1.3.1). Catalysed by alkaline phosphatase D: CNBG4680.
Step 7: 7,8-Dihydroneopterin <=> 6-(Hydroxymethyl)-7,8-dihydropterin. 7,8-Dihydroneopterin <=> Glycolaldehyde + 6-(Hydroxymethyl)-7,8-dihydropterin (R03504, EC 4.1.2.25). Catalysed by dihydroneopterin aldolase / 2-amino-4-hydroxy-6-hydroxymethyldihydropteridine diphosphokinase / dihydropteroate synthase: CNBC3140.
Step 8: 6-(Hydroxymethyl)-7,8-dihydropterin <=> 6-Hydroxymethyl-7,8-dihydropterin diphosphate. ATP + 6-(Hydroxymethyl)-7,8-dihydropterin <=> AMP + 6-Hydroxymethyl-7,8-dihydropterin diphosphate (R03503, EC 2.7.6.3). Catalysed by dihydroneopterin aldolase / 2-amino-4-hydroxy-6-hydroxymethyldihydropteridine diphosphokinase / dihydropteroate synthase: CNBC3140.
Step 9: From the product of step 7: 6-(Hydroxymethyl)-7,8-dihydropterin <=> Dihydropteroate. 6-(Hydroxymethyl)-7,8-dihydropterin + 4-Aminobenzoate <=> Dihydropteroate + H2O (R03066, EC 2.5.1.15). Catalysed by dihydroneopterin aldolase / 2-amino-4-hydroxy-6-hydroxymethyldihydropteridine diphosphokinase / dihydropteroate synthase: CNBC3140.
Step 10: From the product of step 8: 6-Hydroxymethyl-7,8-dihydropterin diphosphate <=> Dihydropteroate. 6-Hydroxymethyl-7,8-dihydropterin diphosphate + 4-Aminobenzoate <=> Diphosphate + Dihydropteroate (R03067, EC 2.5.1.15). Catalysed by dihydroneopterin aldolase / 2-amino-4-hydroxy-6-hydroxymethyldihydropteridine diphosphokinase / dihydropteroate synthase: CNBC3140.
Step 11: Dihydropteroate <=> Dihydrofolate. ATP + Dihydropteroate + L-Glutamate <=> ADP + Orthophosphate + Dihydrofolate (R02237, EC 6.3.2.12, 6.3.2.17). Catalysed by folylpolyglutamate synthase: CNBC2330; dihydrofolate synthase: CNBL2660.
Step 12: Dihydrofolate <=> Tetrahydrofolate. Tetrahydrofolate + NAD+ <=> Dihydrofolate + NADH + H+ (R00936, EC 1.5.1.3). Catalysed by dihydrofolate reductase: CNBJ1530. Alternatively: Tetrahydrofolate + NADP+ <=> Dihydrofolate + NADPH + H+ (R00939, EC 1.5.1.3). Catalysed by dihydrofolate reductase: CNBJ1530.

N-glycan precursor biosynthesis (module M00055, partly present):
Step 1: Dolichyl phosphate <=> N-Acetyl-D-glucosaminyldiphosphodolichol. UDP-N-acetyl-alpha-D-glucosamine + Dolichyl phosphate <=> UMP + N-Acetyl-D-glucosaminyldiphosphodolichol (R05969, EC 2.7.8.15). Catalysed by UDP-N-acetylglucosamine--dolichyl-phosphate N-acetylglucosaminephosphotransferase: CNBK3150.
Step 2: N-Acetyl-D-glucosaminyldiphosphodolichol <=> N,N'-Chitobiosyldiphosphodolichol. UDP-N-acetyl-D-glucosamine + N-Acetyl-D-glucosaminyldiphosphodolichol <=> UDP + N,N'-Chitobiosyldiphosphodolichol (R05970, EC 2.4.1.141). Catalysed by beta-1,4-N-acetylglucosaminyltransferase: CNBB0300; beta-1,4-N-acetylglucosaminyltransferase: CNBB3880.
Step 3: N,N'-Chitobiosyldiphosphodolichol <=> (GlcNAc)2 (Man)1 (PP-Dol)1. GDP-D-mannose + N,N'-Chitobiosyldiphosphodolichol <=> GDP + G00003 (R05972, EC 2.4.1.142). Catalysed by beta-1,4-mannosyltransferase: CNBA6490.
Step 4: (GlcNAc)2 (Man)1 (PP-Dol)1 <=> (GlcNAc)2 (Man)2 (PP-Dol)1. GDP-D-mannose + G00003 <=> GDP + G00004 (R05973, EC 2.4.1.132). Catalysed by alpha-1,3/alpha-1,6-mannosyltransferase: CNBD5610.
Step 5: (GlcNAc)2 (Man)2 (PP-Dol)1 <=> (GlcNAc)2 (Man)3 (PP-Dol)1. GDP-D-mannose + G00004 <=> GDP + G00005 (R06238, EC 2.4.1.257). Catalysed by alpha-1,3/alpha-1,6-mannosyltransferase: CNBD5610.
Step 6: (GlcNAc)2 (Man)3 (PP-Dol)1 <=> (GlcNAc)2 (Man)4 (PP-Dol)1. G00005 + GDP-D-mannose <=> G10526 + GDP (R06127, EC 2.4.1.131). Catalysed by alpha-1,2-mannosyltransferase: CNBJ3290.
Step 7: (GlcNAc)2 (Man)4 (PP-Dol)1 <=> (GlcNAc)2 (Man)5 (PP-Dol)1. G10526 + GDP-D-mannose <=> G00006 + GDP (R06128, EC 2.4.1.131). Catalysed by alpha-1,2-mannosyltransferase: CNBJ3290.
Step 8: (GlcNAc)2 (Man)5 (PP-Dol)1 <=> (GlcNAc)2 (Man)6 (PP-Dol)1. Dolichyl phosphate D-mannose + G00006 <=> Dolichyl phosphate + G10595 (R06258, EC 2.4.1.258). Catalysed by alpha-1,3-mannosyltransferase: CNBI2040.
Step 9: (GlcNAc)2 (Man)6 (PP-Dol)1 <=> (GlcNAc)2 (Man)7 (PP-Dol)1. Dolichyl phosphate D-mannose + G10595 <=> Dolichyl phosphate + G10596 (R06259, EC 2.4.1.259). Catalysed by alpha-1,2-mannosyltransferase: CNBF3770.
Step 10: (GlcNAc)2 (Man)7 (PP-Dol)1 <=> (GlcNAc)2 (Man)8 (PP-Dol)1. Dolichyl phosphate D-mannose + G10596 <=> Dolichyl phosphate + G10597 (R06260, EC 2.4.1.260). Catalysed by alpha-1,6-mannosyltransferase: CNBC3790.
Step 11: (GlcNAc)2 (Man)8 (PP-Dol)1 <=> (GlcNAc)2 (Man)9 (PP-Dol)1. Dolichyl phosphate D-mannose + G10597 <=> Dolichyl phosphate + G00007 (R06261, EC 2.4.1.261). Catalysed by alpha-1,2-mannosyltransferase: CNBF3770.
Step 12: From the substrate of step 1: Dolichyl phosphate <=> Dolichyl beta-D-glucosyl phosphate. Reaction R01005. No gene is listed for this step.
Step 13: Dolichyl beta-D-glucosyl phosphate + (GlcNAc)2 (Man)9 (PP-Dol)1 <=> (Glc)1 (GlcNAc)2 (Man)9 (PP-Dol)1. Reaction R06262. No gene is listed for this step.
Step 14: (Glc)1 (GlcNAc)2 (Man)9 (PP-Dol)1 <=> (Glc)2 (GlcNAc)2 (Man)9 (PP-Dol)1. Reaction R06263. No gene is listed for this step.
Step 15: (Glc)2 (GlcNAc)2 (Man)9 (PP-Dol)1 <=> (Glc)3 (GlcNAc)2 (Man)9 (PP-Dol)1. Reaction R06264. No gene is listed for this step.

Lysine degradation, lysine => saccharopine => acetoacetyl-CoA (module M00032, partly present):
Step 1: L-Lysine <=> N6-(L-1,3-Dicarboxypropyl)-L-lysine. N6-(L-1,3-Dicarboxypropyl)-L-lysine + NADP+ + H2O <=> L-Lysine + 2-Oxoglutarate + NADPH + H+ (R00716, EC 1.5.1.8). Catalysed by alpha-aminoadipic semialdehyde synthase: CNBA2210.
Step 2: N6-(L-1,3-Dicarboxypropyl)-L-lysine <=> L-2-Aminoadipate 6-semialdehyde. N6-(L-1,3-Dicarboxypropyl)-L-lysine + NAD+ + H2O <=> L-Glutamate + L-2-Aminoadipate 6-semialdehyde + NADH + H+ (R02313, EC 1.5.1.9). Catalysed by alpha-aminoadipic semialdehyde synthase: CNBA2210.
Step 3: L-2-Aminoadipate 6-semialdehyde <=> L-2-Aminoadipate. L-2-Aminoadipate 6-semialdehyde + NAD+ + H2O <=> L-2-Aminoadipate + NADH + H+ (R03102, EC 1.2.1.31). Catalysed by aldehyde dehydrogenase family 7 member A1: CNBA6940. Alternatively: L-2-Aminoadipate 6-semialdehyde + NADP+ + H2O <=> L-2-Aminoadipate + NADPH + H+ (R03103, EC 1.2.1.31). Catalysed by aldehyde dehydrogenase family 7 member A1: CNBA6940.
Step 4: L-2-Aminoadipate <=> 2-Oxoadipate. Reaction R01939 (CNBB2510, CNBB2710, CNBF0280), as in step 5 of module M00030.
Step 5: 2-Oxoadipate + Enzyme N6-(lipoyl)lysine => [Dihydrolipoyllysine-residue succinyltransferase] S-glutaryldihydrolipoyllysine. Reaction R01940 or R13166 then R13167. No gene is listed for this step.
Step 6: [Dihydrolipoyllysine-residue succinyltransferase] S-glutaryldihydrolipoyllysine => Glutaryl-CoA. Glutaryl-CoA + Enzyme N6-(dihydrolipoyl)lysine <=> CoA + [Dihydrolipoyllysine-residue succinyltransferase] S-glutaryldihydrolipoyllysine (R02571, EC 2.3.1.61). Catalysed by 2-oxoglutarate dehydrogenase E2 component (dihydrolipoamide succinyltransferase): CNBB4720.
- Alternative to steps 5-6: 2-Oxoadipate <=> Glutaryl-CoA. 2-Oxoadipate + CoA + NAD+ <=> Glutaryl-CoA + CO2 + NADH + H+ (R01933, EC 1.2.1.-). Catalysed by dihydrolipoyl dehydrogenase: CNBD0550; 2-oxoglutarate dehydrogenase E2 component (dihydrolipoamide succinyltransferase): CNBB4720.
Step 7: New starting compound: Enzyme N6-(dihydrolipoyl)lysine <=> Enzyme N6-(lipoyl)lysine. Reaction R07618 (CNBD0550), as in step 6 of module M00009.
Step 8: From the product of step 6: Glutaryl-CoA <=> Crotonoyl-CoA. Glutaryl-CoA + Electron-transferring flavoprotein <=> Crotonoyl-CoA + Reduced electron-transferring flavoprotein + CO2 (R02488, EC 1.3.8.6). Catalysed by glutaryl-CoA dehydrogenase: CNBG1740.
Step 9: Crotonoyl-CoA <=> (S)-3-Hydroxybutanoyl-CoA. Reaction R03026 (CNBH0240), as in step 26 of module M00087.
Step 10: (S)-3-Hydroxybutanoyl-CoA <=> Acetoacetyl-CoA. Reaction R01975 (CNBC3610, CNBH2290, CNBL0440), as in step 27 of module M00087.

De novo purine biosynthesis, PRPP + glutamine => IMP (module M00048, partly present):
Step 1: 5-Phospho-alpha-D-ribose 1-diphosphate + L-Glutamine <=> 5-Phosphoribosylamine. 5-Phosphoribosylamine + Diphosphate + L-Glutamate <=> L-Glutamine + 5-Phospho-alpha-D-ribose 1-diphosphate + H2O (R01072, EC 2.4.2.14). Catalysed by amidophosphoribosyltransferase: CNBC2480.
Step 2: 5-Phosphoribosylamine <=> 5'-Phosphoribosylglycinamide. ATP + 5-Phosphoribosylamine + Glycine <=> ADP + Orthophosphate + 5'-Phosphoribosylglycinamide (R04144, EC 6.3.4.13). Catalysed by phosphoribosylamine--glycine ligase / phosphoribosylformylglycinamidine cyclo-ligase: CNBN0420.
Step 3: 5'-Phosphoribosylglycinamide <=> 5'-Phosphoribosyl-N-formylglycinamide. 10-Formyltetrahydrofolate + 5'-Phosphoribosylglycinamide <=> Tetrahydrofolate + 5'-Phosphoribosyl-N-formylglycinamide (R04325, EC 2.1.2.2). Catalysed by phosphoribosylglycinamide formyltransferase: CNBC3050.
Step 4: 5'-Phosphoribosyl-N-formylglycinamide <=> 2-(Formamido)-N1-(5'-phosphoribosyl)acetamidine. ATP + 5'-Phosphoribosyl-N-formylglycinamide + L-Glutamine + H2O <=> ADP + Orthophosphate + 2-(Formamido)-N1-(5'-phosphoribosyl)acetamidine + L-Glutamate (R04463, EC 6.3.5.3). Catalysed by phosphoribosylformylglycinamidine synthase: CNBH3160.
Step 5: 2-(Formamido)-N1-(5'-phosphoribosyl)acetamidine <=> Aminoimidazole ribotide. ATP + 2-(Formamido)-N1-(5'-phosphoribosyl)acetamidine <=> ADP + Orthophosphate + Aminoimidazole ribotide (R04208, EC 6.3.3.1). Catalysed by phosphoribosylamine--glycine ligase / phosphoribosylformylglycinamidine cyclo-ligase: CNBN0420.
Step 6: Aminoimidazole ribotide <=> 5-Carboxyamino-1-(5-phospho-D-ribosyl)imidazole. Reaction R07404. No gene is listed for this step.
Step 7: 5-Carboxyamino-1-(5-phospho-D-ribosyl)imidazole <=> 1-(5-Phospho-D-ribosyl)-5-amino-4-imidazolecarboxylate. Reaction R07405. No gene is listed for this step.
- Alternative to steps 6-7: Aminoimidazole ribotide <=> 1-(5-Phospho-D-ribosyl)-5-amino-4-imidazolecarboxylate. 1-(5-Phospho-D-ribosyl)-5-amino-4-imidazolecarboxylate <=> Aminoimidazole ribotide + CO2 (R04209, EC 4.1.1.21). Catalysed by phosphoribosylaminoimidazole carboxylase: CNBE2520.
Step 8: 1-(5-Phospho-D-ribosyl)-5-amino-4-imidazolecarboxylate <=> 1-(5'-Phosphoribosyl)-5-amino-4-(N-succinocarboxamide)-imidazole. Reaction R04591. No gene is listed for this step.
Step 9: 1-(5'-Phosphoribosyl)-5-amino-4-(N-succinocarboxamide)-imidazole <=> 1-(5'-Phosphoribosyl)-5-amino-4-imidazolecarboxamide. 1-(5'-Phosphoribosyl)-5-amino-4-(N-succinocarboxamide)-imidazole <=> Fumarate + 1-(5'-Phosphoribosyl)-5-amino-4-imidazolecarboxamide (R04559, EC 4.3.2.2). Catalysed by adenylosuccinate lyase: CNBG1690.
Step 10: 1-(5'-Phosphoribosyl)-5-amino-4-imidazolecarboxamide <=> 1-(5'-Phosphoribosyl)-5-formamido-4-imidazolecarboxamide. 10-Formyltetrahydrofolate + 1-(5'-Phosphoribosyl)-5-amino-4-imidazolecarboxamide <=> Tetrahydrofolate + 1-(5'-Phosphoribosyl)-5-formamido-4-imidazolecarboxamide (R04560, EC 2.1.2.3). Catalysed by phosphoribosylaminoimidazolecarboxamide formyltransferase / IMP cyclohydrolase: CNBA6600.
Step 11: 1-(5'-Phosphoribosyl)-5-formamido-4-imidazolecarboxamide <=> IMP. IMP + H2O <=> 1-(5'-Phosphoribosyl)-5-formamido-4-imidazolecarboxamide (R01127, EC 3.5.4.10). Catalysed by phosphoribosylaminoimidazolecarboxamide formyltransferase / IMP cyclohydrolase: CNBA6600.

Heme biosynthesis, plants and bacteria, glutamate => heme (module M00121, partly present):
Step 1: L-Glutamate <=> L-Glutamyl-tRNA(Glu). tRNA(Glu) + L-Glutamate + ATP <=> L-Glutamyl-tRNA(Glu) + Diphosphate + AMP (R05578, EC 6.1.1.17). Catalysed by glutamyl-tRNA synthetase: CNBF4640, CNBK2470.
Step 2: L-Glutamyl-tRNA(Glu) <=> (S)-4-Amino-5-oxopentanoate. Reaction R04109. No gene is listed for this step.
Step 3: (S)-4-Amino-5-oxopentanoate <=> 5-Aminolevulinate. 5-Aminolevulinate <=> (S)-4-Amino-5-oxopentanoate (R02272, EC 5.4.3.8). Catalysed by glutamate-1-semialdehyde 2,1-aminomutase: CNBF3660.
Step 4: 5-Aminolevulinate <=> Porphobilinogen. Reaction R00036 (CNBA3450), as in step 2 of module M00868.
Step 5: Porphobilinogen <=> Hydroxymethylbilane. Reaction R00084 (CNBC4970), as in step 3 of module M00868.
Step 6: Hydroxymethylbilane <=> Uroporphyrinogen III. Reaction R03165 (CNBK1040), as in step 4 of module M00868.
Step 7: Uroporphyrinogen III <=> Coproporphyrinogen III. Reaction R03197 (CNBB5660), as in step 5 of module M00868.
Step 8: Coproporphyrinogen III <=> Protoporphyrinogen IX. Reaction R03220 (CNBE0930), as in step 6 of module M00868.
Step 9: Protoporphyrinogen IX <=> Protoporphyrin. Reaction R03222 (CNBG0930), as in step 7 of module M00868.
Step 10: Protoporphyrin <=> Heme. Reaction R00310 (CNBF3010), as in step 8 of module M00868.

Photorespiration (module M00532, partly present):
Step 1: D-Ribulose 1,5-bisphosphate <=> 2-Phosphoglycolate + 3-Phospho-D-glycerate. Reaction R03140. No gene is listed for this step.
Step 2: 2-Phosphoglycolate <=> Glycolate. Reaction R01334. No gene is listed for this step.
Step 3: Glycolate + Oxygen <=> Glyoxylate + Hydrogen peroxide (R00475, EC 1.1.3.15). Catalysed by (S)-2-hydroxy-acid oxidase: CNBD4280.
Step 4: Hydrogen peroxide => Oxygen. 2 Hydrogen peroxide <=> Oxygen + 2 H2O (R00009, EC 1.11.1.6). Catalysed by catalase: CNBA5410, CNBI0500, CNBI0810, CNBI3030.
Step 5: From the product of step 3: Glyoxylate + L-Glutamate <=> 2-Oxoglutarate + Glycine. Glycine + 2-Oxoglutarate <=> Glyoxylate + L-Glutamate (R00372, EC 2.6.1.44). Catalysed by alanine-glyoxylate transaminase / serine-glyoxylate transaminase / serine-pyruvate transaminase: CNBI1360.
- Alternative to step 5: Glyoxylate <=> Glycine. L-Alanine + Glyoxylate <=> Pyruvate + Glycine (R00369, EC 2.6.1.44). Catalysed by alanine-glyoxylate transaminase / serine-glyoxylate transaminase / serine-pyruvate transaminase: CNBI1360.
Step 6: Glycine <=> L-Serine. Reaction R00945 (CNBJ3100), as in step 1 of module M00141.
Step 7: L-Serine + Glyoxylate <=> Hydroxypyruvate + Glycine (R00588, EC 2.6.1.45). Catalysed by alanine-glyoxylate transaminase / serine-glyoxylate transaminase / serine-pyruvate transaminase: CNBI1360.
Step 8: Hydroxypyruvate <=> D-Glycerate. D-Glycerate + NAD+ <=> Hydroxypyruvate + NADH + H+ (R01388, EC 1.1.1.26, 1.1.1.81). Catalysed by glyoxylate reductase: CNBA7960, CNBC4350; glyoxylate/hydroxypyruvate reductase: CNBC4460. Alternatively: D-Glycerate + NADP+ <=> Hydroxypyruvate + NADPH + H+ (R01392, EC 1.1.1.79, 1.1.1.81). Catalysed by glyoxylate/hydroxypyruvate reductase: CNBC4460.
Step 9: D-Glycerate <=> 3-Phospho-D-glycerate. ATP + D-Glycerate <=> ADP + 3-Phospho-D-glycerate (R01514, EC 2.7.1.31). Catalysed by D-glycerate 3-kinase: CNBH0220.
